AGORA 1.03 Coprococcus eutactus ATCC 27759: Glycine, serine, alanine, and threonine metabolism
Organism: Coprococcus eutactus ATCC 27759
13 reactions and 13 genes.

1. L-2-amino-3-oxobutanoate decarboxylation (spontaneous), EC 1.1.1.381
   L-2-amino-3-oxobutanoic acid + H+ -> ammonioacetone + CO2  (cytosol)

2. aspartate kinase, irreversible
   L-aspartate(1-) + ATP -> 4-Phospho-L-aspartate + ADP  (cytosol)
   Genes: 411474.6.peg.813 or 411474.6.peg.886

3. aspartate-semialdehyde dehydrogenase, EC 1.2.1.11
   L-Aspartate 4-semialdehyde + NADP+ + phosphate <-> 4-Phospho-L-aspartate + H+ + NADPH  (cytosol)
   Genes: 411474.6.peg.208

4. homoserine dehydrogenase (NADH)
   L-homoserine + NAD+ <-> L-Aspartate 4-semialdehyde + H+ + NADH  (cytosol)
   Genes: 411474.6.peg.812

5. homoserine dehydrogenase (NADPH), EC 1.1.1.3
   L-homoserine + NADP+ <-> L-Aspartate 4-semialdehyde + H+ + NADPH  (cytosol)
   Genes: 411474.6.peg.812

6. homoserine kinase, EC 2.7.1.39
   ATP + L-homoserine -> ADP + H+ + O-phosphonato-L-homoserine(2-)  (cytosol)
   Genes: 411474.6.peg.1782 or 411474.6.peg.292

7. Threonine Synthase, EC 4.2.3.1
   H2O + O-phosphonato-L-homoserine(2-) -> phosphate + L-threonine  (cytosol)
   Genes: 411474.6.peg.494

8. L-Threonine Deaminase, EC 4.3.1.19
   L-threonine -> 2-Oxobutanoate + Ammonium  (cytosol)
   Genes: 411474.6.peg.1100

9. 3-Phospho-D-glycerateNAD+ 2-oxidoreductase
   3-Phospho-D-glycerate + NAD+ <-> 3-phosphonatooxypyruvate(3-) + H+ + NADH  (cytosol)
   Genes: 411474.6.peg.1724 or 411474.6.peg.207

10. Phosphoserine Transaminase, EC 2.6.1.52
   3-phosphonatooxypyruvate(3-) + L-glutamate(1-) -> 2-Oxoglutarate + O-Phospho-L-serine  (cytosol)
   Genes: 411474.6.peg.206

11. Phosphoserine Phosphatase (L-Serine), EC 3.1.3.3
   H2O + O-Phospho-L-serine -> phosphate + L-serine  (cytosol)

12. Glycine Hydroxymethyltransferase, Reversible, EC 2.1.2.1
   L-serine + 5,6,7,8-Tetrahydrofolate <-> Glycine + H2O + 5,10-Methylenetetrahydrofolate  (cytosol)
   Genes: 411474.6.peg.466

13. sarcosine oxidase, EC 1.5.3.1
   H2O + O2 + Sarcosine -> formaldehyde + Glycine + Hydrogen peroxide  (cytosol)
   Genes: 411474.6.peg.441